Male whole body metabolic reconstruction, Harvetta. (Digital-Metabolic-Twin-Centre/gpuGEM): Fatty acid oxidation (part 11 of 26)
Organism: Homo sapiens
5233 reactions and 87 genes.

2045. "Acetyl Coenzyme A Carboxylase, Beta Isoform", EC 6.4.1.2
   Acetyl-CoA + ATP + Hydrogen carbonate → Hydrogen Ion + ADP + Phosphate + Malonyl-CoA  (mitochondrion)
   Genes: ACACB

2046. Trans-Hexadec-2-Enoyl Coenzyme A Reductase, EC 1.3.1.38
   NADP + Palmityl-CoA ⇌ Hydrogen Ion + NADPH + (2E)-Hexadecenoyl-CoA  (mitochondrion)
   Genes: PECR or MECR

2047. Palmitoyl Coenzyme A:L-Carnitine O-Palmitoyltransferase, EC 2.3.1.21
   Hydrogen Ion + Malonyl-CoA + L-Carnitine ⇌ CoA + Malonylcarnitine  (mitochondrion)
   Genes: CPT1A and CPT2

2048. Trans-Dodec-2-Enoyl Coenzyme A Reductase, EC 1.3.1.38
   NADP + Lauroyl-CoA ⇌ Hydrogen Ion + NADPH + (2E)-Dodecenoyl-CoA  (mitochondrion)
   Genes: PECR or MECR

2049. (S)-3-Hydroxydodecanoyl Coenzyme A Hydro-Lyase, EC 4.2.1.17
   (S)-3-Hydroxydodecanoyl-CoA ⇌ H2O + (2E)-Dodecenoyl-CoA  (mitochondrion)
   Genes: HADHA and EHHADH and ECHS1

2050. (S)-3-Hydroxydodecanoyl Coenzyme A:NAD+ Oxidoreductase, EC 1.1.1.35
   NAD + (S)-3-Hydroxydodecanoyl-CoA ⇌ Hydrogen Ion + NADH + 3-Oxododecanoyl-CoA  (mitochondrion)
   Genes: HADHA and EHHADH and HADH

2051. Decanoyl Coenzyme A:Acetyl Coenzyme A C-Acyltransferase, EC 2.3.1.16
   Acetyl-CoA + Decanoyl-CoA (n-C10:0CoA) ⇌ CoA + 3-Oxododecanoyl-CoA  (mitochondrion)
   Genes: (ACAA2 and HADHB) or (HADHB and ACAA1)

2052. (S)-Hydroxydecanoyl Coenzyme A:NAD+ Oxidoreductase, EC 1.1.1.35
   NAD + (S)-Hydroxydecanoyl-CoA ⇌ Hydrogen Ion + NADH + 3-Oxodecanoyl-CoA  (mitochondrion)
   Genes: HADHA and EHHADH and HADH

2053. Octanoyl Coenzyme A:Acetyl Coenzyme A C-Acyltransferase, EC 2.3.1.16
   Acetyl-CoA + Octanoyl-CoA ⇌ CoA + 3-Oxodecanoyl-CoA  (mitochondrion)
   Genes: (ACAA2 and HADHB) or (HADHB and ACAA1)

2054. Trans-Dec-2-Enoyl Coenzyme A Reductase, EC 1.3.1.38
   NADP + Decanoyl-CoA (n-C10:0CoA) ⇌ Hydrogen Ion + NADPH + (2E)-Decenoyl-CoA  (mitochondrion)
   Genes: PECR or MECR

2055. (S)-Hydroxydecanoyl Coenzyme A Hydro-Lyase, EC 4.2.1.17
   (S)-Hydroxydecanoyl-CoA ⇌ H2O + (2E)-Decenoyl-CoA  (mitochondrion)
   Genes: HADHA and EHHADH and ECHS1

2056. Dodecenoyl Coenzyme A Isomerase
   (2E)-Decenoyl-CoA ⇌ 3-Decenoyl Coenzyme A  (mitochondrion)
   Genes: ECI1 or ECI2 or EHHADH

2057. "Fatty Acid Beta Oxidation (C10:1->C8), Mitochondrial"
   H2O + NAD + CoA + (2E)-Decenoyl-CoA → Hydrogen Ion + NADH + Acetyl-CoA + Octanoyl-CoA  (mitochondrion)
   Genes: ECHS1 and HADH and ACAA2

2058. "Carnitine O-Aceyltransferase, Mitochondrial", EC 2.3.1.7
   CoA + L-Acetylcarnitine ⇌ Acetyl-CoA + L-Carnitine  (mitochondrion)
   Genes: CRAT

2059. Acetyl Coenzyme A C-Acyltransferase
   CoA + 3-Oxolinoleoyl Coenzyme A ⇌ Acetyl-CoA + "Cis,Cis-Palmito-7,10-Dienoyl Coenzyme A"  (mitochondrion)
   Genes: ACAA2 or HADHB or HADHA

2060. RE1517M
   FAD + "Cis,Cis-Palmito-7,10-Dienoyl Coenzyme A" ⇌ FADH + "Trans,Cis,Cis-2,7,10-Hexadecatrienoyl Coenzyme A"  (mitochondrion)
   Genes: ACADL or ACOX1

2061. Enoyl Coenzyme A Hydratase
   H2O + "Trans,Cis,Cis-2,7,10-Hexadecatrienoyl Coenzyme A" ⇌ "(3S)-3-Hydroxy-cis,cis-palmito-7,10-dienoyl-CoA"  (mitochondrion)
   Genes: ECHS1 or HADHA or EHHADH or HADHB

2062. 3-Hydroxyacyl Coenzyme A Dehydrogenase
   NAD + "(3S)-3-Hydroxy-cis,cis-palmito-7,10-dienoyl-CoA" ⇌ Hydrogen Ion + NADH + "3-Oxo-Cis,Cis-7,10-Hexadecadienoyl Coenzyme A"  (mitochondrion)
   Genes: HSD17B4 or EHHADH or HADH or HSD17B10

2063. Acetyl Coenzyme A C-Acyltransferase
   CoA + "3-Oxo-Cis,Cis-7,10-Hexadecadienoyl Coenzyme A" ⇌ Acetyl-CoA + "Cis,Cis-Myristo-5,8-Dienoyl Coenzyme A"  (mitochondrion)
   Genes: ACAA2 or HADHB or HADHA

2064. RE1518M
   FAD + "Cis,Cis-Myristo-5,8-Dienoyl Coenzyme A" ⇌ FADH + "Trans-2-Cis,Cis-5,8-Tetradecatrienoyl Coenzyme A"  (mitochondrion)
   Genes: ACADL or ACOX1

2065. Enoyl Coenzyme A Hydratase
   H2O + "Trans-2-Cis,Cis-5,8-Tetradecatrienoyl Coenzyme A" ⇌ "3(S)-Hydroxy-5Z,8Z-Tetradecadienoyl Coenzyme A"  (mitochondrion)
   Genes: ECHS1 or HADHA or EHHADH or HADHB

2066. 3-Hydroxyacyl Coenzyme A Dehydrogenase
   NAD + "3(S)-Hydroxy-5Z,8Z-Tetradecadienoyl Coenzyme A" ⇌ Hydrogen Ion + NADH + "3-Oxo-Cis,Cis-5,8-Tetradecadienoyl Coenzyme A"  (mitochondrion)
   Genes: HSD17B4 or EHHADH or HADH or HSD17B10

2067. Acetyl Coenzyme A C-Acyltransferase
   CoA + "3-Oxo-Cis,Cis-5,8-Tetradecadienoyl Coenzyme A" ⇌ Acetyl-CoA + "cis,cis-3,6-Dodecadienoyl-CoA"  (mitochondrion)
   Genes: ACAA2 or HADHB or HADHA

2068. Dodecenoyl Coenzyme A Isomerase
   "cis,cis-3,6-Dodecadienoyl-CoA" ⇌ "trans,cis-Lauro-2,6-dienoyl-CoA"  (mitochondrion)
   Genes: ECI1 or ECI2 or EHHADH

2069. Enoyl Coenzyme A Hydratase
   H2O + "trans,cis-Lauro-2,6-dienoyl-CoA" ⇌ (3S)-3-Hydroxydodec-cis-6-enoyl-CoA  (mitochondrion)
   Genes: ECHS1 or HADHA or EHHADH or HADHB

2070. 3-Hydroxyacyl Coenzyme A Dehydrogenase
   NAD + (3S)-3-Hydroxydodec-cis-6-enoyl-CoA ⇌ Hydrogen Ion + NADH + 3-Oxolaur-6-Cis-Enoyl Coenzyme A  (mitochondrion)
   Genes: HSD17B4 or EHHADH or HADH or HSD17B10

2071. Acetyl Coenzyme A C-Acyltransferase
   CoA + 3-Oxolaur-6-Cis-Enoyl Coenzyme A ⇌ Acetyl-CoA + 4-Decenoyl Coenzyme A  (mitochondrion)
   Genes: ACAA2 or HADHB or HADHA

2072. Acetyl Coenzyme A C-Acyltransferase
   CoA + 3-Oxo-Cis-8-Tetradecenoyl Coenzyme A ⇌ Acetyl-CoA + Cis-6-Dodecenoyl Coenzyme A  (mitochondrion)
   Genes: ACAA2 or HADHB or HADHA

2073. Acyl Coenzyme A Oxidase
   Oxygen + Cis-6-Dodecenoyl Coenzyme A → Hydrogen peroxide + "trans,cis-Lauro-2,6-dienoyl-CoA"  (mitochondrion)
   Genes: ACOX1

2074. Acyl Coenzyme A Oxidase
   Oxygen + 4-Decenoyl Coenzyme A → Hydrogen peroxide + "2,4-Decadienoyl Coenzyme A"  (mitochondrion)
   Genes: ACOX1

2075. "Reduction (C10:2->C10:1), Mitochondrial"
   Hydrogen Ion + NADPH + "2,4-Decadienoyl Coenzyme A" → NADP + 3-Decenoyl Coenzyme A  (mitochondrion)
   Genes: DECR1

2076. "Fatty Acid Beta Oxidation (C10:1->C10:2), Mitochondrial"
   FAD + 4-Decenoyl Coenzyme A → FADH + "2,4-Decadienoyl Coenzyme A"  (mitochondrion)
   Genes: ACOX1 or ACADM

2077. Electron Transfer Flavoprotein
   FADH + Electron Transfer Flavoprotein Oxidized → FAD + Electron Transfer Flavoprotein Reduced  (mitochondrion)
   Genes: (ETFB and ETFA) or (ETFB and ETFA)

2078. Electron Transfer Flavoprotein-Ubiquinone Oxidoreductase
   Ubiquinone-1 + Electron Transfer Flavoprotein Reduced → QH2 + Electron Transfer Flavoprotein Oxidized  (mitochondrion)
   Genes: ETFDH

2079. RE1516M
   FAD + Linoleoyl-CoA ⇌ FADH + "Trans,Cis,Cis-2,9,12-Octadecatrienoyl Coenzyme A"  (mitochondrion)
   Genes: ACADL or ACOX1

2080. Enoyl Coenzyme A Hydratase
   H2O + "Trans,Cis,Cis-2,9,12-Octadecatrienoyl Coenzyme A" ⇌ (3S)-3-Hydroxylinoleoyl-CoA  (mitochondrion)
   Genes: ECHS1 or HADHA or EHHADH or HADHB

2081. 3-Hydroxyacyl Coenzyme A Dehydrogenase
   NAD + (3S)-3-Hydroxylinoleoyl-CoA → Hydrogen Ion + NADH + 3-Oxolinoleoyl Coenzyme A  (mitochondrion)
   Genes: HADHA or HSD17B4 or EHHADH or HADH or HSD17B10 or HADHB

2082. Trans-Hex-2-Enoyl Coenzyme A Reductase, EC 1.3.1.38
   Hydrogen Ion + NADPH + trans-2-Hexenoyl-CoA ⇌ NADP + Hexanoyl-CoA  (mitochondrion)
   Genes: PECR or MECR

2083. Acyl-CoA Oxidase
   Ubiquinone-1 + Hexanoyl-CoA → QH2 + trans-2-Hexenoyl-CoA  (mitochondrion)
   Genes: ACOX3 or ACOX1

2084. (S)-Hydroxyhexanoyl Coenzyme A Hydro-Lyase
   H2O + trans-2-Hexenoyl-CoA → (S)-Hydroxyhexanoyl-CoA  (mitochondrion)
   Genes: HADHA and EHHADH and ECHS1

2085. (S)-Hydroxyhexanoyl Coenzyme A:NAD+ Oxidoreductase
   NAD + (S)-Hydroxyhexanoyl-CoA → Hydrogen Ion + NADH + 3-Oxohexanoyl-CoA  (mitochondrion)
   Genes: HADHA and EHHADH and HADH

2086. Acetyl Coenzyme A:Acetyl Coenzyme A C-Acetyltransferase
   CoA + 3-Oxohexanoyl-CoA → Acetyl-CoA + Butyryl-CoA  (mitochondrion)
   Genes: (ACAA2 and HADHB) or (HADHB and ACAA1)

2087. Facilitated Diffusion
   Butyryl-CoA [mitochondrion] + L-Carnitine [cytosol] ⇌ L-Carnitine [mitochondrion] + Butyryl-CoA [cytosol]

2088. Production of Butyrylcarnitine
   L-Carnitine + Butyryl-CoA ⇌ CoA + Butyrylcarnitine  (cytosol)
   Genes: CPT1A or CPT1B or CPT1C

2089. Transport of Butyryl Carnitine into the Extra Cellular Space
   Butyrylcarnitine [cytosol] → Butyrylcarnitine [extracellular space]

2090. Formation of Ethylmalonyl Coa
   CO2 + Butyryl-CoA → Hydrogen Ion + Ethylmalonyl Coenzyme A  (cytosol)

2091. Formation of Ethylmalonic Acid
   H2O + Ethylmalonyl Coenzyme A → Hydrogen Ion + CoA + Ethylmalonic Acid  (cytosol)

2092. Palmitoyl Coenzyme A:L-Carnitine O-Palmitoyltransferase, EC 2.3.1.21
   Hydrogen Ion + L-Carnitine + Malonyl-CoA ⇌ CoA + Malonylcarnitine  (cytosol)
   Genes: CPT1A and CPT2

2093. Production of Glutaryl Carnitine
   Hydrogen Ion + L-Carnitine + Glutaryl-CoA ⇌ CoA + Glutaryl Carnitine  (cytosol)
   Genes: CPT1A or CPT1B or CPT1C

2094. Transport of Glutaryl Carnitine into the Extra Cellular Fluid
   Glutaryl Carnitine [cytosol] → Glutaryl Carnitine [extracellular space]

2095. RE3103C
   Hydrogen Ion + Gamma-linolenoyl-CoA + Malonyl-CoA → CO2 + CoA + 3-Oxo-Dihomo-Gama-Linolenoyl Coenzyme A  (cytosol)
   Genes: ELOVL4 or ELOVL6 or ELOVL5 or ELOVL2

2096. RE3104C
   Hydrogen Ion + NADPH + "Trans-2-Cis,Cis,Cis-8,11,14-Eicosatetraenoyl Coenzyme A" ⇌ NADP + "8Z,11Z,14Z-eicosatrienoyl-CoA"  (cytosol)

2097. Carnitine O-Palmitoyltransferase
   L-Carnitine + "8Z,11Z,14Z-eicosatrienoyl-CoA" ⇌ CoA + Gamma-Linolenic acid  (cytosol)
   Genes: CPT1B or CPT1B or CPT1B or CPT1C or CPT1A or CPT1B

2098. Transport into the Mitochondria (Carnitine)
   Gamma-Linolenic acid [cytosol] ⇌ Gamma-Linolenic acid [mitochondrion]
   Genes: SLC25A20

2099. Carnitine Transferase
   CoA + Gamma-Linolenic acid ⇌ L-Carnitine + "8Z,11Z,14Z-eicosatrienoyl-CoA"  (mitochondrion)
   Genes: CPT2

2100. Carnitine Transferase
   CoA + Eicosanoylcarnitine ⇌ L-Carnitine + Eicosanoyl-CoA  (mitochondrion)
   Genes: CPT2

2101. Beta Oxidation of Long Chain Fatty Acid
   H2O + NAD + CoA + FAD + Eicosanoyl-CoA → Hydrogen Ion + NADH + Acetyl-CoA + FADH + Stearoyl-CoA  (mitochondrion)
   Genes: ACADS or ACADM

2102. "2,4-Dienoyl Coenzyme A Reductase (NADPH)"
   Hydrogen Ion + NADPH + "Trans-2-Cis,Cis-4,8-Tetradecatrienoyl Coenzyme A" ⇌ NADP + Trans-3-Cis-8-Tetradecadienoyl Coenzyme A  (mitochondrion)
   Genes: DECR1

2103. Dodecenoyl Coenzyme A Isomerase
   Trans-2-Cis-8-Tetradecadienoyl Coenzyme A ⇌ Trans-3-Cis-8-Tetradecadienoyl Coenzyme A  (mitochondrion)
   Genes: ECI1 or ECI2 or EHHADH

2104. 3-Hydroxyacyl Coenzyme A Dehydrogenase
   NAD + (3S)-3-Hydroxy-cis-8-tetradecenoyl-CoA ⇌ Hydrogen Ion + NADH + 3-Oxo-Cis-8-Tetradecenoyl Coenzyme A  (mitochondrion)
   Genes: HSD17B4 or EHHADH or HADH or HSD17B10

2105. "Fatty Acid Beta Oxidation (C10:3->C10:2), Mitochondrial"
   Hydrogen Ion + NADPH + "2,4,7-Decatrienoyl Coenzyme A" → NADP + "3,7-Decadienoyl Coenzyme A"  (mitochondrion)
   Genes: DECR1

2106. "Isomerization (C10:2), Mitochondrial"
   "3,7-Decadienoyl Coenzyme A" → "2,7-Decadienoyl Coenzyme A"  (mitochondrion)
   Genes: ECI1

2107. "Fatty Acid Beta Oxidation (C10:2->C8:1), Mitochondrial"
   H2O + NAD + CoA + "2,7-Decadienoyl Coenzyme A" → Hydrogen Ion + NADH + Acetyl-CoA + 5-Octenoyl Coenzyme A  (mitochondrion)
   Genes: ECHS1 and HADH and ACAA2

2108. "Fatty Acid Beta Oxidation (C16:4->C16:3), Mitochondrial"
   Hydrogen Ion + NADPH + "2,4,7,10-Hexadecatetraenoyl Coenzyme A" → NADP + "3,7,10-Hexadecatrienoyl Coenzyme A"  (mitochondrion)
   Genes: DECR1

2109. "Isomerization (C16:3), Mitochondrial"
   "3,7,10-Hexadecatrienoyl Coenzyme A" → "2,7,10-Hexadecatrienoyl Coenzyme A"  (mitochondrion)
   Genes: ECI1

2110. "Fatty Acid Beta Oxidation (C16:3->C14:2), Mitochondrial"
   H2O + NAD + CoA + "2,7,10-Hexadecatrienoyl Coenzyme A" → Hydrogen Ion + NADH + Acetyl-CoA + "5,8-Tetradecadienoyl Coenzyme A"  (mitochondrion)
   Genes: HADHA and HADHB

2111. "Fatty Acid Beta Oxidation (C16:5->C16:4), Mitochondrial"
   Hydrogen Ion + NADPH + "2,4,7,10,13-Hexadecapentaenoyl Coenzyme A" → NADP + "3,7,10,13-Hexadecatetraenoyl Coenzyme A"  (mitochondrion)
   Genes: DECR1

2112. "Isomerization (C16:4), Mitochondrial"
   "3,7,10,13-Hexadecatetraenoyl Coenzyme A" → "2,7,10,13-Hexadecatetraenoyl Coenzyme A"  (mitochondrion)
   Genes: ECI1

2113. "Fatty Acid Beta Oxidation (C16:4->C14:3), Mitochondrial"
   H2O + NAD + CoA + "2,7,10,13-Hexadecatetraenoyl Coenzyme A" → Hydrogen Ion + NADH + Acetyl-CoA + "5,8,11-Tetradecatrienoyl Coenzyme A"  (mitochondrion)
   Genes: HADHA and HADHB

2114. "Fatty Acid Beta Oxidation (C14:3->C12:3), Mitochondrial"
   H2O + NAD + CoA + FAD + "5,8,11-Tetradecatrienoyl Coenzyme A" → Hydrogen Ion + NADH + Acetyl-CoA + FADH + "3,6,9-Dodecatrienoyl Coenzyme A"  (mitochondrion)
   Genes: ACADVL and HADHA and HADHB

2115. "Isomerization (C12:3), Mitochondrial"
   "3,6,9-Dodecatrienoyl Coenzyme A" → "2,6,9-Dodecatrienoyl Coenzyme A"  (mitochondrion)
   Genes: ECI1

2116. "Fatty Acid Beta Oxidation (C12:3->C10:2), Mitochondrial"
   H2O + NAD + CoA + "2,6,9-Dodecatrienoyl Coenzyme A" → Hydrogen Ion + NADH + Acetyl-CoA + "4,7-Decadienoyl Coenzyme A"  (mitochondrion)
   Genes: ECHS1 and HADH and ACAA2

2117. "Fatty Acid Beta Oxidation (C10:2->C10:3), Mitochondrial"
   FAD + "4,7-Decadienoyl Coenzyme A" → FADH + "2,4,7-Decatrienoyl Coenzyme A"  (mitochondrion)
   Genes: ACADM

2118. "Fatty Acid Beta Oxidation (C22:6->C22:5), Mitochondrial"
   Hydrogen Ion + NADPH + "2,4,7,10,13,16-Docosahexenoyl Coenzyme A" → NADP + "3,7,10,13,16-Docosapentenoyl Coenzyme A"  (mitochondrion)
   Genes: DECR1

2119. "Isomerization (C22:5), Mitochondrial"
   "3,7,10,13,16-Docosapentenoyl Coenzyme A" → "2,7,10,13,16-Docosapentenoyl Coenzyme A"  (mitochondrion)
   Genes: ECI1

2120. "Fatty Acid Beta Oxidation (C22:5->C20:4), Mitochondrial"
   H2O + NAD + CoA + "2,7,10,13,16-Docosapentenoyl Coenzyme A" → Hydrogen Ion + NADH + Acetyl-CoA + "5,8,11,14-Eicosatetraenoyl Coenzyme A"  (mitochondrion)
   Genes: HADHA and HADHB

2121. "Fatty Acid Beta Oxidation (C20:4->C18:4), Mitochondrial"
   H2O + NAD + CoA + FAD + "5,8,11,14-Eicosatetraenoyl Coenzyme A" → Hydrogen Ion + NADH + Acetyl-CoA + FADH + "3,6,9,12-Octadecatetraenoyl Coenzyme A"  (mitochondrion)
   Genes: ACADVL and HADHA and HADHB

2122. "Isomerization of (C18:4), Mitochondrial"
   "3,6,9,12-Octadecatetraenoyl Coenzyme A" → "2,6,9,12-Octadecatetraenoyl Coenzyme A"  (mitochondrion)
   Genes: ECI1

2123. "Fatty Acid Beta Oxidation (C18:4->C16:3), Mitochondrial"
   H2O + NAD + CoA + "2,6,9,12-Octadecatetraenoyl Coenzyme A" → Hydrogen Ion + NADH + Acetyl-CoA + "4,7,10-Hexadecatrienoyl Coenzyme A"  (mitochondrion)
   Genes: HADHA and HADHB

2124. "Fatty Acid Beta Oxidation (C16:3->C16:4), Mitochondrial"
   FAD + "4,7,10-Hexadecatrienoyl Coenzyme A" → FADH + "2,4,7,10-Hexadecatetraenoyl Coenzyme A"  (mitochondrion)
   Genes: ACADVL

2125. "Fatty Acid Beta Oxidation (C22:7->C22:6), Mitochondrial"
   Hydrogen Ion + NADPH + "2,4,7,10,13,16,19-Docosaheptenoyl Coenzyme A" → NADP + "3,7,10,13,16,19-Docosahexenoyl Coenzyme A"  (mitochondrion)
   Genes: DECR1

2126. "Isomerization (C22:6), Mitochondrial"
   "3,7,10,13,16,19-Docosahexenoyl Coenzyme A" → "2,7,10,13,16,19-Docosahexenoyl Coenzyme A"  (mitochondrion)
   Genes: ECI1

2127. "Fatty Acid Beta Oxidation (C22:6->C20:5), Mitochondrial"
   H2O + NAD + CoA + "2,7,10,13,16,19-Docosahexenoyl Coenzyme A" → Hydrogen Ion + NADH + Acetyl-CoA + "5,8,11,14,17-Eicosapentenoyl Coenzyme A"  (mitochondrion)
   Genes: ACADVL and HADHA and HADHB

2128. "Fatty Acid Beta Oxidation (C20:5->C18:5), Mitochondrial"
   H2O + NAD + CoA + FAD + "5,8,11,14,17-Eicosapentenoyl Coenzyme A" → Hydrogen Ion + NADH + Acetyl-CoA + FADH + "3,6,9,12,15-Octadecapentenoyl Coenzyme A"  (mitochondrion)
   Genes: ACADVL and HADHA and HADHB

2129. "Isomerization (C18:5), Mitochondrial"
   "3,6,9,12,15-Octadecapentenoyl Coenzyme A" → "2,6,9,12,15-Octadecapentenoyl Coenzyme A"  (mitochondrion)
   Genes: ECI1

2130. "Fatty Acid Beta Oxidation (C18:5->C16:4), Mitochondrial"
   H2O + NAD + CoA + "2,6,9,12,15-Octadecapentenoyl Coenzyme A" → Hydrogen Ion + NADH + Acetyl-CoA + "4,7,10,13-Hexadecatetraenoyl Coenzyme A"  (mitochondrion)
   Genes: ACADVL and HADHA and HADHB

2131. "Fatty Acid Beta Oxidation (C16:4->C16:5), Mitochondrial"
   FAD + "4,7,10,13-Hexadecatetraenoyl Coenzyme A" → FADH + "2,4,7,10,13-Hexadecapentaenoyl Coenzyme A"  (mitochondrion)
   Genes: ACADVL

2132. "Fatty Acid Beta Oxidation Trans (C10:2->C10:1), Mitochondrial"
   Hydrogen Ion + NADPH + Cis2Trans4Decadienoyl Coenzyme A → NADP + 3-Decenoyl Coenzyme A  (mitochondrion)
   Genes: DECR1

2133. "Fatty Acid Beta Oxidation (C14:2->C12:2), Mitochondrial"
   H2O + NAD + CoA + FAD + "5,8-Tetradecadienoyl Coenzyme A" → Hydrogen Ion + NADH + Acetyl-CoA + FADH + "3,6-Dodecadienoyl Coenzyme A"  (mitochondrion)
   Genes: ACADVL and HADHA and HADHB

2134. "Isomerization (C12:2), Mitochondrial"
   "3,6-Dodecadienoyl Coenzyme A" → "2,6-Dodecadienoyl Coenzyme A"  (mitochondrion)
   Genes: ECI1

2135. "Fatty Acid Beta Oxidation (C12:2->C10:1), Mitochondrial"
   H2O + NAD + CoA + "2,6-Dodecadienoyl Coenzyme A" → Hydrogen Ion + NADH + Acetyl-CoA + 4-Decenoyl Coenzyme A  (mitochondrion)
   Genes: ECHS1 and HADH and ACAA2

2136. "Fatty Acid Beta Oxidation (C8:1->C6:1), Mitochondrial"
   H2O + NAD + CoA + FAD + 5-Octenoyl Coenzyme A → Hydrogen Ion + NADH + Acetyl-CoA + FADH + 3-Hexenoyl Coenzyme A  (mitochondrion)
   Genes: ACADM and ECHS1 and HADH and ACAA2

2137. "Isomerization (C6:1), Mitochondrial"
   3-Hexenoyl Coenzyme A → trans-2-Hexenoyl-CoA  (mitochondrion)
   Genes: ECI1

2138. "Fatty Acid Beta Oxidation (C6:1->C4:0), Mitochondrial"
   H2O + NAD + CoA + trans-2-Hexenoyl-CoA → Hydrogen Ion + NADH + Acetyl-CoA + Butyryl-CoA  (mitochondrion)
   Genes: ECHS1 and HADH and ACAA2

2139. Transport of Butyryl Carnitine in the Mitochondrial Matrix for Final Hydrolysis
   CoA + Butyrylcarnitine ⇌ Butyryl-CoA + L-Carnitine  (mitochondrion)
   Genes: CPT2

2140. "Fatty Acid Beta Oxidation (C4->C2), Mitochondrial"
   H2O + NAD + CoA + FAD + Butyryl-CoA → Hydrogen Ion + NADH + 2 Acetyl-CoA + FADH  (mitochondrion)
   Genes: ACADS and ECHS1 and HADH and ACAA2

2141. C160 Transport into the Mitochondria, EC 2.3.1.21
   CoA + L-Palmitoylcarnitine ⇌ L-Carnitine + Palmityl-CoA  (mitochondrion)
   Genes: CPT2 or CPT1A

2142. Transport of Hexadecenoyl Coenzyme A into Mitochondrial Matrix
   CoA + Palmitoleoyl-Carnitine ⇌ L-Carnitine + Palmitoleyl CoA  (mitochondrion)
   Genes: CPT2

2143. C161 Transport into the Mitochondria
   CoA + Trans-Hexadec-2-Enoyl Carnitine ⇌ L-Carnitine + (2E)-Hexadecenoyl-CoA  (mitochondrion)
   Genes: CPT2

2144. Carnitine O-Stearoyl Transferase
   CoA + O-Octadecanoyl-R-Carnitine ⇌ L-Carnitine + Stearoyl-CoA  (mitochondrion)
   Genes: CPT2

2145. Transport of Octadecenoyl Coenzyme A into Mitochondrial Matrix
   CoA + Oleoylcarnitine ⇌ L-Carnitine + Oleoyl-CoA  (mitochondrion)
   Genes: CPT2

2146. Arachidonic Acid Transport into the Mitochondria
   CoA + C20:4 Carnitine ⇌ L-Carnitine + Arachidonyl-CoA  (mitochondrion)
   Genes: CPT2

2147. Beta Oxidation of Long Chain Fatty Acid
   9 H2O + 9 NAD + 9 CoA + 5 FAD + Arachidonyl-CoA → 9 Hydrogen Ion + 9 NADH + 10 Acetyl-CoA + 5 FADH  (mitochondrion)
   Genes: ACADS or ACADS or ACADM or ACADM

2148. Acyl Coenzyme A Oxidase
   Oxygen + Arachidonyl-CoA → Hydrogen peroxide + "2-Trans-Cis,Cis,Cis,Cis-4,8,11,14-Eicosapentaenoyl Coenzyme A"  (mitochondrion)
   Genes: ACOX1

2149. C226 Transport into the Mitochondria
   CoA + Docosahexaenoylcarnitine ⇌ L-Carnitine + Cervonyl Coenzyme A  (mitochondrion)
   Genes: CPT2

2150. Beta Oxidation of Long Chain Fatty Acid
   10 H2O + 10 NAD + 10 CoA + 4 FAD + Cervonyl Coenzyme A → 10 Hydrogen Ion + 10 NADH + 11 Acetyl-CoA + 4 FADH  (mitochondrion)
   Genes: ACADS or ACADM

2151. Beta Oxidation of Long Chain Fatty Acid
   H2O + NAD + CoA + Cervonyl Coenzyme A → Hydrogen Ion + NADH + Acetyl-CoA + "(5Z,8Z,11Z,14Z,17Z)-Icosapentaenoyl-CoA"  (mitochondrion)
   Genes: ACADS or ACADM

2152. Beta Oxidation of Fatty Acid
   H2O + NAD + CoA + "(5Z,8Z,11Z,14Z,17Z)-Icosapentaenoyl-CoA" → Hydrogen Ion + NADH + Acetyl-CoA + Stearidonoyl CoA  (mitochondrion)
   Genes: ACADM or ACADS

2153. Beta Oxidation of Fatty Acid
   5 H2O + 5 NAD + 5 CoA + FAD + Stearidonoyl CoA → 5 Hydrogen Ion + 5 NADH + 5 Acetyl-CoA + FADH + Octanoyl-CoA  (mitochondrion)
   Genes: ACADM or ACADS

2154. Beta Oxidation of Med/Long Chain Fatty Acid
   3 H2O + 3 NAD + 3 CoA + 3 FAD + Octanoyl-CoA → 3 Hydrogen Ion + 3 NADH + 4 Acetyl-CoA + 3 FADH  (mitochondrion)
   Genes: ACADS or ACADM

2155. Octanoyl Coenzyme A:L-Carnitine O-Octanoyltransferase
   CoA + L-Octanoylcarnitine ⇌ L-Carnitine + Octanoyl-CoA  (mitochondrion)
   Genes: CROT

2156. Carnitine Transferase
   CoA + "4Z,7Z,10Z,13Z,16Z-Docosapentaenoylcarnitine" ⇌ L-Carnitine + "Docosa-4,7,10,13,16-pentaenoyl CoA"  (mitochondrion)
   Genes: CPT2

2157. Carnitine Transferase
   CoA + "8Z,11Z,14Z,17Z-Eicosatetraenoylcarnitine" ⇌ L-Carnitine + Eicosatetranoyl coenzyme A  (mitochondrion)
   Genes: CPT2

2158. Carnitine Transferase
   CoA + Elaidic carnitine ⇌ L-Carnitine + trans-Octadec-2-enoyl-CoA  (mitochondrion)
   Genes: CPT2

2159. Carnitine Transferase
   CoA + "6Z,9Z-Octadecadienoylcarnitine" ⇌ L-Carnitine + "(6Z,9Z)-Octadecadienoyl Coenzyme A"  (mitochondrion)
   Genes: CPT2

2160. Carnitine Transferase
   CoA + Linoleyl carnitine ⇌ L-Carnitine + Linoleoyl-CoA  (mitochondrion)
   Genes: CPT2

2161. Carnitine Transferase
   CoA + Alpha-linolenyl carnitine ⇌ L-Carnitine + Alpha-Linolenoyl-CoA  (mitochondrion)
   Genes: CPT2

2162. Carnitine Transferase
   CoA + Gamma-linolenyl carnitine ⇌ L-Carnitine + Gamma-linolenoyl-CoA  (mitochondrion)
   Genes: CPT2

2163. R Group Transport into the Mitochondria
   CoA + R Total 3 Carnitine ⇌ L-Carnitine + R Total 3 Coenzyme A  (mitochondrion)
   Genes: CPT2

2164. Carnitine Transferase
   CoA + "6Z,9Z,12Z,15Z-Octadecatetraenoylcarnitine" ⇌ L-Carnitine + Stearidonoyl CoA  (mitochondrion)
   Genes: CPT2

2165. Carnitine Transferase
   CoA + "9Z,12Z,15Z,18Z,21Z-Tetracosapentaenoylcarnitine" ⇌ L-Carnitine + "(9Z,12Z,15Z,18Z,21Z)-Tetracosapentaenoyl Coenzyme A"  (mitochondrion)
   Genes: CPT2

2166. Carnitine Transferase
   CoA + "6Z,9Z,12Z,15Z,18Z-Tetracosapentaenoylcarnitine" ⇌ L-Carnitine + "Tetracosapentaenoyl coenzyme A, n-6"  (mitochondrion)
   Genes: CPT2

2167. Carnitine Transferase
   CoA + "9Z,12Z,15Z,18Z-Tetracosatetraenoylcarnitine" ⇌ L-Carnitine + Tetracosatetraenoyl CoA  (mitochondrion)
   Genes: CPT2

2168. Carnitine Transferase
   CoA + "5Z,8Z,11Z,14Z,17Z-Eicosapentaenoylcarnitine" ⇌ L-Carnitine + "(5Z,8Z,11Z,14Z,17Z)-Icosapentaenoyl-CoA"  (mitochondrion)
   Genes: CPT2

2169. Carnitine Transferase
   CoA + Tetradecenoylcarnitine ⇌ L-Carnitine + Tetradecanoyl-CoA  (mitochondrion)
   Genes: CPT2

2170. Active Transport
   Propionyl-CoA [cytosol] + L-Carnitine [mitochondrion] ⇌ Propionyl-CoA [mitochondrion] + L-Carnitine [cytosol]

2171. Carnitine O-Palmitoyltransferase
   Adrenyl coenzyme A + L-Carnitine ⇌ CoA + Ocosatetraenoylcarnitine  (cytosol)
   Genes: CPT1B or CPT1B or CPT1B or CPT1C or CPT1A or CPT1B

2172. Transport into the Mitochondria (Carnitine)
   Ocosatetraenoylcarnitine [cytosol] ⇌ Ocosatetraenoylcarnitine [mitochondrion]
   Genes: SLC25A20 or SLC25A20

2173. Carnitine Transferase
   L-Carnitine + Eicosanoyl-CoA ⇌ CoA + Eicosanoylcarnitine  (cytosol)
   Genes: CPT1B or CPT1A or CPT1B or CPT1B or CPT1B or CPT1C

2174. Transport into the Mitochondria (Carnitine)
   Eicosanoylcarnitine [cytosol] ⇌ Eicosanoylcarnitine [mitochondrion]
   Genes: SLC25A20

2175. Production of Palmitoylcarnitine, EC 2.3.1.21
   L-Carnitine + Palmityl-CoA ⇌ CoA + L-Palmitoylcarnitine  (cytosol)
   Genes: CPT1C or CPT1B or CPT1A or CPT1B or CPT1B

2176. C160 Transport into the Mitochondria
   L-Palmitoylcarnitine [cytosol] ⇌ L-Palmitoylcarnitine [mitochondrion]
   Genes: SLC25A20

2177. Production of Palmitoleoylcarnitine
   L-Carnitine + Palmitoleyl CoA ⇌ CoA + Palmitoleoyl-Carnitine  (cytosol)
   Genes: CPT1B or CPT1B or CPT1B or CPT1C or CPT1A or CPT1B

2178. C161 Transport into the Mitochondria
   Palmitoleoyl-Carnitine [cytosol] ⇌ Palmitoleoyl-Carnitine [mitochondrion]
   Genes: SLC25A20

2179. Carnitine O-Palmitoyltransferase
   L-Carnitine + (2E)-Hexadecenoyl-CoA ⇌ CoA + Trans-Hexadec-2-Enoyl Carnitine  (cytosol)
   Genes: CPT1C or CPT1B or CPT1B or CPT1B or CPT1A or CPT1B

2180. C161 Transport into the Mitochondria
   Trans-Hexadec-2-Enoyl Carnitine [cytosol] ⇌ Trans-Hexadec-2-Enoyl Carnitine [mitochondrion]
   Genes: SLC25A20

2181. Production of Stearoylcarnitine
   L-Carnitine + Stearoyl-CoA ⇌ CoA + O-Octadecanoyl-R-Carnitine  (cytosol)
   Genes: CPT1B or CPT1B or CPT1C or CPT1B or CPT1A or CPT1B

2182. C180 Transport into the Mitochondria
   O-Octadecanoyl-R-Carnitine [cytosol] ⇌ O-Octadecanoyl-R-Carnitine [mitochondrion]
   Genes: SLC25A20

2183. Transport of Octadecenoyl Coenzyme A into Mitochondrial Matrix
   L-Carnitine + Oleoyl-CoA ⇌ CoA + Oleoylcarnitine  (cytosol)
   Genes: CPT1C or CPT1B or CPT1A or CPT1B or CPT1B or CPT1B

2184. C181 Transport into the Mitochondria
   Oleoylcarnitine [cytosol] ⇌ Oleoylcarnitine [mitochondrion]
   Genes: SLC25A20

2185. Carnitine C20:4 Transferase
   L-Carnitine + Arachidonyl-CoA ⇌ CoA + C20:4 Carnitine  (cytosol)
   Genes: CPT1A or CPT1B or CPT1B or CPT1B or CPT1B or CPT1C

2186. Arachidonic Acid Transport into the Mitochondria
   C20:4 Carnitine [cytosol] ⇌ C20:4 Carnitine [mitochondrion]
   Genes: SLC25A20

2187. Carnitine C22:6 Transferase
   L-Carnitine + Cervonyl Coenzyme A ⇌ CoA + Docosahexaenoylcarnitine  (cytosol)
   Genes: CPT1C or CPT1B or CPT1A or CPT1B or CPT1B or CPT1B

2188. C226 Transport into the Mitochondria
   Docosahexaenoylcarnitine [cytosol] ⇌ Docosahexaenoylcarnitine [mitochondrion]

2189. Carnitine O-Palmitoyltransferase
   L-Carnitine + "Docosa-4,7,10,13,16-pentaenoyl CoA" ⇌ CoA + "4Z,7Z,10Z,13Z,16Z-Docosapentaenoylcarnitine"  (cytosol)
   Genes: CPT1B or CPT1B or CPT1B or CPT1C or CPT1A or CPT1B

2190. Transport into the Mitochondria (Carnitine)
   "4Z,7Z,10Z,13Z,16Z-Docosapentaenoylcarnitine" [cytosol] ⇌ "4Z,7Z,10Z,13Z,16Z-Docosapentaenoylcarnitine" [mitochondrion]
   Genes: SLC25A20

2191. Dmnoncoacrncpt1
   L-Carnitine + "4,8 Dimethylnonanoyl Coenzyme A" ⇌ CoA + "4,8-Dimethylnonanoyl Carnitine"  (cytosol)

2192. "4, 8 Dimethylnonanoyl Carnitine Transport, Mitochondrial"
   "4,8-Dimethylnonanoyl Carnitine" [cytosol] ⇌ "4,8-Dimethylnonanoyl Carnitine" [mitochondrion]

2193. Dmnoncrncpt2
   CoA + "4,8-Dimethylnonanoyl Carnitine" ⇌ L-Carnitine + "4,8 Dimethylnonanoyl Coenzyme A"  (mitochondrion)

2194. Transport of 11-Octadecenoyl Carnitine into the Mitochondrial Matrix
   CoA + Vaccenyl carnitine ⇌ L-Carnitine + 11-Octadecenoyl Coenzyme A  (mitochondrion)
   Genes: CPT2

2195. "2, 6 Dimethylheptanoly Coenzyme A Carnitine Transferase"
   CoA + "2,6 Dimethylheptanoyl carnitine" ⇌ L-Carnitine + "2,6 Dimethylheptanoyl Coenzyme A"  (mitochondrion)

2196. Carnitine Fatty-Acyl Transferase
   CoA + Heptadecanoyl carnitine ⇌ L-Carnitine + Heptadecanoyl Coenzyme A  (mitochondrion)
   Genes: CPT2

2197. Pentadecanoate Transport into the Mitochondria
   CoA + Pentadecanoylcarnitine ⇌ L-Carnitine + Pentadecanoyl Coenzyme A  (mitochondrion)
   Genes: CPT2

2198. Beta Oxidation of Long Chain Fatty Acid (Odd Chain)
   6 H2O + 6 NAD + 6 CoA + 6 FAD + Pentadecanoyl Coenzyme A → 6 Hydrogen Ion + 6 NADH + 6 Acetyl-CoA + Propionyl-CoA + 6 FADH  (mitochondrion)
   Genes: ACADS or ACADM

2199. "Fatty Acid Beta Oxidation (C15->C13), Mitochondrial"
   H2O + NAD + CoA + FAD + Pentadecanoyl Coenzyme A → Hydrogen Ion + NADH + Acetyl-CoA + FADH + Tridecanoyl Coenzyme A  (mitochondrion)
   Genes: ACADVL and HADHA and HADHB

2200. "Fatty Acid Beta Oxidation (C13->C11), Mitochondrial"
   H2O + NAD + CoA + FAD + Tridecanoyl Coenzyme A → Hydrogen Ion + NADH + Acetyl-CoA + FADH + Undecanoyl Coenzyme A  (mitochondrion)
   Genes: ACADVL and HADHA and HADHB

2201. "Fatty Acid Beta Oxidation (C11->C9), Mitochondrial"
   H2O + NAD + CoA + FAD + Undecanoyl Coenzyme A → Hydrogen Ion + NADH + Acetyl-CoA + FADH + Nonanoyl Coenzyme A  (mitochondrion)
   Genes: ACADM and ECHS1 and HADH and ACAA2

2202. "Fatty Acid Beta Oxidation (C9->C7), Mitochondrial"
   H2O + NAD + CoA + FAD + Nonanoyl Coenzyme A → Hydrogen Ion + NADH + Acetyl-CoA + FADH + Heptanoyl Coenzyme A  (mitochondrion)
   Genes: ACADM and ECHS1 and HADH and ACAA2

2203. "Fatty Acid Beta Oxidation (C7->C5), Mitochondrial"
   H2O + NAD + CoA + FAD + Heptanoyl Coenzyme A → Hydrogen Ion + NADH + Acetyl-CoA + FADH + Pentanoyl Coenzyme A  (mitochondrion)
   Genes: ACADM and ECHS1 and HADH and ACAA2

2204. "Fatty Acid Beta Oxidation (C5->C3), Mitochondrial"
   H2O + NAD + CoA + FAD + Pentanoyl Coenzyme A → Hydrogen Ion + NADH + Acetyl-CoA + Propionyl-CoA + FADH  (mitochondrion)
   Genes: ACADS and ECHS1 and HADH and ACAA2

2205. Beta Oxidation of Long Chain Fatty Acid (Odd Chain)
   7 H2O + 7 NAD + 7 CoA + 7 FAD + Heptadecanoyl Coenzyme A → 7 Hydrogen Ion + 7 NADH + 7 Acetyl-CoA + Propionyl-CoA + 7 FADH  (mitochondrion)
   Genes: ACADM

2206. "Fatty Acid Beta Oxidation (C17->C15), Mitochondrial"
   H2O + NAD + CoA + FAD + Heptadecanoyl Coenzyme A → Hydrogen Ion + NADH + Acetyl-CoA + FADH + Pentadecanoyl Coenzyme A  (mitochondrion)
   Genes: ACADVL and HADHA and HADHB

2207. Beta Oxidation Fatty Acid, EC 4.2.1.74
   5 H2O + 5 NAD + 5 CoA + 4 FAD + 11-Octadecenoyl Coenzyme A → 5 Hydrogen Ion + 5 NADH + 5 Acetyl-CoA + 4 FADH + Octanoyl-CoA  (mitochondrion)
   Genes: ACADS or ACADM

2208. Acyl-CoA Oxidase
   Ubiquinone-1 + Octanoyl-CoA → QH2 + (2E)-Octenoyl-CoA  (mitochondrion)
   Genes: ACOX3 or ACOX1

2209. (S)-Hydroxyoctanoyl Coenzyme A Hydro-Lyase
   H2O + (2E)-Octenoyl-CoA → (S)-Hydroxyoctanoyl-CoA  (mitochondrion)
   Genes: HADHA and EHHADH and ECHS1

2210. (S)-Hydroxyoctanoyl Coenzyme A:NAD+ Oxidoreductase
   NAD + (S)-Hydroxyoctanoyl-CoA → Hydrogen Ion + NADH + 3-Oxooctanoyl-CoA  (mitochondrion)
   Genes: HADHA and EHHADH and HADH

2211. Hexanoyl Coenzyme A:Acetyl Coenzyme A C-Acyltransferase
   CoA + 3-Oxooctanoyl-CoA → Acetyl-CoA + Hexanoyl-CoA  (mitochondrion)
   Genes: (ACAA2 and HADHB) or (HADHB and ACAA1)

2212. "Fatty Acid Beta Oxidation (C6->C4), Mitochondrial"
   H2O + NAD + CoA + FAD + Hexanoyl-CoA → Hydrogen Ion + NADH + Acetyl-CoA + FADH + Butyryl-CoA  (mitochondrion)
   Genes: ACADM and ECHS1 and HADH and ACAA2

2213. "Acyl-Coenzyme A Hydrolase, Mitochondrial"
   H2O + Hexanoyl-CoA → Hydrogen Ion + CoA + Hexanoate (N-C6:0)  (mitochondrion)

2214. "Fatty Acid Beta Oxidation (C8->C6), Mitochondrial"
   H2O + NAD + CoA + FAD + Octanoyl-CoA → Hydrogen Ion + NADH + Acetyl-CoA + FADH + Hexanoyl-CoA  (mitochondrion)
   Genes: ACADM and ECHS1 and HADH and ACAA2

2215. "Fatty Acid Beta Oxidation (C18:1->C16:1), Mitochondrial"
   H2O + NAD + CoA + FAD + 11-Octadecenoyl Coenzyme A → Hydrogen Ion + NADH + Acetyl-CoA + FADH + Palmitoleyl CoA  (mitochondrion)
   Genes: ACADVL and HADHA and HADHB

2216. Beta Oxidation Fatty Acid
   4 H2O + 4 NAD + 4 CoA + 3 FAD + Palmitoleyl CoA → 4 Hydrogen Ion + 4 NADH + 4 Acetyl-CoA + 3 FADH + Octanoyl-CoA  (mitochondrion)
   Genes: ACADS or ACADM

2217. "Fatty Acid Beta Oxidation (C16:1->C14:1), Mitochondrial"
   H2O + NAD + CoA + FAD + Palmitoleyl CoA → Hydrogen Ion + NADH + Acetyl-CoA + FADH + 7-Tetradecenoyl Coenzyme A  (mitochondrion)
   Genes: ACADVL and HADHA and HADHB

2218. "Fatty Acid Beta Oxidation (C14:1->C12:1), Mitochondrial"
   H2O + NAD + CoA + FAD + 7-Tetradecenoyl Coenzyme A → Hydrogen Ion + NADH + Acetyl-CoA + FADH + 5-Dodecenoyl Coenzyme A  (mitochondrion)
   Genes: ACADVL and HADHA and HADHB

2219. "Fatty Acid Beta Oxidation (C12:1->C10:1), Mitochondrial"
   H2O + NAD + CoA + FAD + 5-Dodecenoyl Coenzyme A → Hydrogen Ion + NADH + Acetyl-CoA + FADH + 3-Decenoyl Coenzyme A  (mitochondrion)
   Genes: ACADM and ECHS1 and HADH and ACAA2

2220. "Fatty Acid Beta Oxidation (C14:1->C14:1Oh), Mitochondrial"
   H2O + FAD + 7-Tetradecenoyl Coenzyme A → FADH + 3-Hydroxy Tetradecenoyl-7 Coenzyme A  (mitochondrion)
   Genes: ACADVL and HADHA

2221. Transport of 3-Hydroxytetradecenoyl Coenzyme A from Mitochondria into Cytosol
   3-Hydroxy Tetradecenoyl-7 Coenzyme A [mitochondrion] ⇌ 3-Hydroxy Tetradecenoyl-7 Coenzyme A [cytosol]
   Genes: DBI

2222. Production of 3-Hydroxytetradecenoyl Carnitine
   L-Carnitine + 3-Hydroxy Tetradecenoyl-7 Coenzyme A ⇌ CoA + 3-Hydroxy Tetradecenoyl-7-Carnitine  (cytosol)
   Genes: CPT1A or CPT1B or CPT1C

2223. Excretion of 3-Hydroxy Tetradecenoyl-7-Carnitine
   3-Hydroxy Tetradecenoyl-7-Carnitine [cytosol] → 3-Hydroxy Tetradecenoyl-7-Carnitine [extracellular space]

2224. Production of 3-Hydroxyhexadecenoylcoa
   H2O + FAD + Palmitoleyl CoA → FADH + 3-Hydroxyhexadecenoyl Coenzyme A  (mitochondrion)
   Genes: ACADVL and HADHA

2225. Transport of 3-Hydroxyhexadecenoylcoa from Mitochondria into the Cytosol
   3-Hydroxyhexadecenoyl Coenzyme A [mitochondrion] ⇌ 3-Hydroxyhexadecenoyl Coenzyme A [cytosol]
   Genes: DBI

2226. Production of 3-Hydroxyhexadecenoylcarnitine
   L-Carnitine + 3-Hydroxyhexadecenoyl Coenzyme A ⇌ CoA + 3-Hydroxyhexadecenoylcarnitine  (cytosol)
   Genes: CPT1A or CPT1B or CPT1C

2227. Transport of 3-Hydroxyhexadecenoyl Carnitine into Extra Cellular Space
   3-Hydroxyhexadecenoylcarnitine [cytosol] → 3-Hydroxyhexadecenoylcarnitine [extracellular space]

2228. Beta Oxidation of Long Chain Fatty Acid
   H2O + NAD + CoA + "4,8 Dimethylnonanoyl Coenzyme A" → Hydrogen Ion + NADH + Acetyl-CoA + "2,6 Dimethylheptanoyl Coenzyme A"  (mitochondrion)
   Genes: ACADM

2229. Carnitine O-Palmitoyltransferase
   L-Carnitine + Eicosatetranoyl coenzyme A ⇌ CoA + "8Z,11Z,14Z,17Z-Eicosatetraenoylcarnitine"  (cytosol)
   Genes: CPT1B or CPT1B or CPT1B or CPT1C or CPT1A or CPT1B

2230. "Transport of 8Z,11Z,14Z,17Z-Eicosatetraenoylcarnitine, Mitochondrial"
   "8Z,11Z,14Z,17Z-Eicosatetraenoylcarnitine" [cytosol] ⇌ "8Z,11Z,14Z,17Z-Eicosatetraenoylcarnitine" [mitochondrion]
   Genes: SLC25A20

2231. Carnitine O-Palmitoyltransferase
   L-Carnitine + trans-Octadec-2-enoyl-CoA ⇌ CoA + Elaidic carnitine  (cytosol)
   Genes: CPT1B or CPT1B or CPT1B or CPT1C or CPT1A or CPT1B

2232. "Transport of (9E)-Octadecenoylcarnitine, Mitochondrial"
   Elaidic carnitine [cytosol] ⇌ Elaidic carnitine [mitochondrion]
   Genes: SLC25A20

2233. Carnitine O-Palmitoyltransferase
   L-Carnitine + "(6Z,9Z)-Octadecadienoyl Coenzyme A" ⇌ CoA + "6Z,9Z-Octadecadienoylcarnitine"  (cytosol)
   Genes: CPT1B or CPT1B or CPT1B or CPT1C or CPT1A or CPT1B

2234. Transport into the Mitochondria (Carnitine)
   "6Z,9Z-Octadecadienoylcarnitine" [cytosol] ⇌ "6Z,9Z-Octadecadienoylcarnitine" [mitochondrion]
   Genes: SLC25A20

2235. Carnitine O-Palmitoyltransferase
   L-Carnitine + Linoleoyl-CoA ⇌ CoA + Linoleyl carnitine  (cytosol)
   Genes: CPT1B or CPT1B or CPT1B or CPT1C or CPT1A or CPT1B

2236. Transport into the Mitochondria (Carnitine)
   Linoleyl carnitine [cytosol] ⇌ Linoleyl carnitine [mitochondrion]
   Genes: SLC25A20

2237. Carnitine O-Palmitoyltransferase
   L-Carnitine + Alpha-Linolenoyl-CoA ⇌ CoA + Alpha-linolenyl carnitine  (cytosol)
   Genes: CPT1B or CPT1B or CPT1B or CPT1C or CPT1A or CPT1B

2238. Transport into the Mitochondria (Carnitine)
   Alpha-linolenyl carnitine [cytosol] ⇌ Alpha-linolenyl carnitine [mitochondrion]
   Genes: SLC25A20

2239. Carnitine O-Palmitoyltransferase
   L-Carnitine + Gamma-linolenoyl-CoA ⇌ CoA + Gamma-linolenyl carnitine  (cytosol)
   Genes: CPT1B or CPT1B or CPT1B or CPT1C or CPT1A or CPT1B

2240. Transport into the Mitochondria (Carnitine)
   Gamma-linolenyl carnitine [cytosol] ⇌ Gamma-linolenyl carnitine [mitochondrion]
   Genes: SLC25A20

2241. Carnitine Fatty-Acyl Transferase
   L-Carnitine + R Total 3 Coenzyme A ⇌ CoA + R Total 3 Carnitine  (cytosol)
   Genes: CPT1B or CPT1B or CPT1B or CPT1A or CPT1C or CPT1B

2242. R Group Transport into the Mitochondria
   R Total 3 Carnitine [cytosol] ⇌ R Total 3 Carnitine [mitochondrion]
   Genes: SLC25A20

2243. Carnitine O-Palmitoyltransferase
   L-Carnitine + Stearidonoyl CoA ⇌ CoA + "6Z,9Z,12Z,15Z-Octadecatetraenoylcarnitine"  (cytosol)
   Genes: CPT1B or CPT1B or CPT1B or CPT1C or CPT1A or CPT1B

2244. Transport into the Mitochondria (Carnitine)
   "6Z,9Z,12Z,15Z-Octadecatetraenoylcarnitine" [cytosol] ⇌ "6Z,9Z,12Z,15Z-Octadecatetraenoylcarnitine" [mitochondrion]
   Genes: SLC25A20

2245. Carnitine O-Palmitoyltransferase
   L-Carnitine + "(9Z,12Z,15Z,18Z,21Z)-Tetracosapentaenoyl Coenzyme A" ⇌ CoA + "9Z,12Z,15Z,18Z,21Z-Tetracosapentaenoylcarnitine"  (cytosol)
   Genes: CPT1B or CPT1B or CPT1B or CPT1C or CPT1A or CPT1B

2246. Transport into the Mitochondria (Carnitine)
   "9Z,12Z,15Z,18Z,21Z-Tetracosapentaenoylcarnitine" [cytosol] ⇌ "9Z,12Z,15Z,18Z,21Z-Tetracosapentaenoylcarnitine" [mitochondrion]
   Genes: SLC25A20

2247. Carnitine O-Palmitoyltransferase
   L-Carnitine + "Tetracosapentaenoyl coenzyme A, n-6" ⇌ CoA + "6Z,9Z,12Z,15Z,18Z-Tetracosapentaenoylcarnitine"  (cytosol)
   Genes: CPT1B or CPT1B or CPT1B or CPT1C or CPT1A or CPT1B

2248. Transport into the Mitochondria (Carnitine)
   "6Z,9Z,12Z,15Z,18Z-Tetracosapentaenoylcarnitine" [cytosol] ⇌ "6Z,9Z,12Z,15Z,18Z-Tetracosapentaenoylcarnitine" [mitochondrion]
   Genes: SLC25A20

2249. Carnitine O-Palmitoyltransferase
   L-Carnitine + Tetracosatetraenoyl CoA ⇌ CoA + "9Z,12Z,15Z,18Z-Tetracosatetraenoylcarnitine"  (cytosol)
   Genes: CPT1B or CPT1B or CPT1B or CPT1C or CPT1A or CPT1B

2250. Transport into the Mitochondria (Carnitine)
   "9Z,12Z,15Z,18Z-Tetracosatetraenoylcarnitine" [cytosol] ⇌ "9Z,12Z,15Z,18Z-Tetracosatetraenoylcarnitine" [mitochondrion]
   Genes: SLC25A20